Alanine, aspartate and glutamate metabolism in an organism or community that the file does not name
Subsystem of Model Exported from COBRA Toolbox (emilpaulitz/PCM), a genome-scale metabolic model of an organism or community that the file does not name. It holds 39 reactions and 17 genes.

- adenylo-succinate + 1.83289 prot_G00242 → Adenosine 5-monophosphate + Fumarate in the chloroplast. N6-(1,2-dicarboxyethyl)AMP AMP-lyase (fumarate-forming) (EC 4.3.2.2), encoded by ATZin9_1G41110. Rhea 16853, 16854; KEGG R01083; MetaNetX MNXR190613.
- L-Arginine + 2 H+, proton + Fumarate + 0.00456731 prot_G01407 → N-(L-Arginino)succinate in the chloroplast. 2-(Nomega-L-arginino)succinate arginine-lyase (fumarate-forming) (reversible) (EC 4.3.2.1), encoded by ATZin9_5G19190. Rhea 24020, 24021; KEGG R01086; MetaNetX MNXR138059.
- N-(L-Arginino)succinate + 0.00456731 prot_G01407 → L-Arginine + 2 H+, proton + Fumarate in the chloroplast. 2-(Nomega-L-arginino)succinate arginine-lyase (fumarate-forming) (EC 4.3.2.1), encoded by ATZin9_5G19190. Rhea 24020, 24021; KEGG R01086; MetaNetX MNXR138059.
- NADH + alpha-Ketoglutarate, 2-Oxoglutarate + Glutamine + H+, proton + 0.801452 prot_G01395 → 2 Glutamate + NAD+ in the chloroplast. L-glutamate:NAD+ oxidoreductase (transaminating) (EC 1.4.1.14), encoded by ATZin9_5G51920. Rhea 13753, 13754; KEGG R00093; MetaNetX MNXR100289.
- H2O, water + Glutamate + NAD+ + 0.414779 prot_Q9LV03 → NADH + alpha-Ketoglutarate, 2-Oxoglutarate + H+, proton + Ammonia in the chloroplast. L-glutamate:NAD+ oxidoreductase (deaminating) (EC 1.4.1.14, 1.4.1.2, 1.4.1.3), encoded by At5g53460. Rhea 15133, 15134; KEGG R00243; MetaNetX MNXR144972. Imported from aragem model, gpr from Uniprot
- NADPH + alpha-Ketoglutarate, 2-Oxoglutarate + Glutamine + H+, proton + 1.33894 prot_G01395 → NADP+ + 2 Glutamate in the chloroplast. L-glutamate:NADP+ oxidoreductase (transaminating) (EC 1.4.1.13), encoded by ATZin9_5G51920. Rhea 15501, 15502; KEGG R00114; MetaNetX MNXR100291.
- H2O, water + NADP+ + Glutamate + 0.447453 prot_standard → NADPH + alpha-Ketoglutarate, 2-Oxoglutarate + H+, proton + Ammonia in the chloroplast. L-glutamate:NADP+ oxidoreductase (deaminating) (EC 1.4.1.13, 1.4.1.3, 1.4.1.4), no gene assigned. Rhea 11612, 11613; KEGG R00248; MetaNetX MNXR100086. Imported from aragem model, gpr from Uniprot
- NADH + alpha-Ketoglutarate, 2-Oxoglutarate + H+, proton + Ammonia + 0.168154 prot_Q9LV03 → H2O, water + Glutamate + NAD+ in the chloroplast. L-glutamate:NAD+ oxidoreductase (deaminating) (reversible) (EC 1.4.1.14, 1.4.1.2, 1.4.1.3), encoded by At5g53460. Rhea 15133, 15134; KEGG R00243; MetaNetX MNXR144972. Imported from aragem model, gpr from Uniprot
- H2O, water + 2 Adenosine 5-triphosphate + CO2, carbon dioxide + Ammonia + 6.30003 prot_Q42601 → 2 Adenosine 5-diphosphate + Orthophosphate + 3 H+, proton + Carbamoyl phosphate in the chloroplast. carbon-dioxide:ammonia ligase (ADP-forming,carbamate-phosphorylating) (EC 6.3.4.16), encoded by At1g29900. KEGG R00149; MetaNetX MNXR96884. Imported from aragem model, gpr from Uniprot
- NADPH + alpha-Ketoglutarate, 2-Oxoglutarate + H+, proton + Ammonia + 0.447453 prot_standard → H2O, water + NADP+ + Glutamate in the chloroplast. L-glutamate:NADP+ oxidoreductase (deaminating) (reversible) (EC 1.4.1.13, 1.4.1.3, 1.4.1.4), no gene assigned. Rhea 11612, 11613; KEGG R00248; MetaNetX MNXR100086. Imported from aragem model, gpr from Uniprot
- H2O, water + Glutamine + 2.94767 prot_G00606 → Glutamate + Ammonia in the chloroplast. L-glutamine amidohydrolase (EC 1.4.7.1, 2.6.1.85, 6.3.4.2, 6.3.5.5), encoded by ATZin9_2G29380. Rhea 15889, 15890; KEGG R00256; MetaNetX MNXR100030.
- Glutamate + H+, proton + 0.447453 prot_standard → 4-Aminobutanoate + CO2, carbon dioxide in the chloroplast. L-glutamate 1-carboxy-lyase (4-aminobutanoate-forming) (EC 4.1.1.15), no gene assigned. Rhea 17785, 17786; KEGG R00261; MetaNetX MNXR95942. Evidence and GPR from Uniprot or BRENDA
- alpha-Ketoglutarate, 2-Oxoglutarate + H+, proton + 4-Aminobutanoate + 0.447453 prot_standard → Glutamate + Succinate semialdehyde in the chloroplast. 4-aminobutanoate:2-oxoglutarate aminotransferase (EC 2.6.1.19), no gene assigned. Rhea 23352, 23353; KEGG R01648; MetaNetX MNXR95186. Evidence and GPR from Uniprot or BRENDA
- Glutamate + Oxaloacetate + 0.0205314 prot_G00485 → alpha-Ketoglutarate, 2-Oxoglutarate + Aspartate in the chloroplast. L-Aspartate:2-oxoglutarate aminotransferase (reversible) (EC 2.6.1.1), encoded by ATZin9_2G23190. Rhea 21824, 21825; KEGG R00355; MetaNetX MNXR192556.
- alpha-Ketoglutarate, 2-Oxoglutarate + Aspartate + 0.0205314 prot_G00485 → Glutamate + Oxaloacetate in the chloroplast. L-Aspartate:2-oxoglutarate aminotransferase (EC 2.6.1.1), encoded by ATZin9_2G23190. Rhea 21824, 21825; KEGG R00355; MetaNetX MNXR192556.
- Glutamate + Oxaloacetate + 0.0206248 prot_G01019 → alpha-Ketoglutarate, 2-Oxoglutarate + Aspartate in the chloroplast. L-Aspartate:2-oxoglutarate aminotransferase (reversible) (EC 2.6.1.1), encoded by ATZin9_4G39400. Rhea 21824, 21825; KEGG R00355; MetaNetX MNXR192556.
- alpha-Ketoglutarate, 2-Oxoglutarate + Aspartate + 0.0206248 prot_G01019 → Glutamate + Oxaloacetate in the chloroplast. L-Aspartate:2-oxoglutarate aminotransferase (EC 2.6.1.1), encoded by ATZin9_4G39400. Rhea 21824, 21825; KEGG R00355; MetaNetX MNXR192556.
- Diphosphate, Pyrophosphate + Glutamate + 5-phospho-beta-D-ribosylaminium + 0.00689183 prot_G00595 → H2O, water + Glutamine + 5-Phosphoribosyl 1-pyrophosphate in the chloroplast. 5-phosphoribosylamine:diphosphate phospho-alpha-D-ribosyltransferase (glutamate-amidating) (EC 2.4.2.14), encoded by ATZin9_2G17970. Rhea 14905, 14906; KEGG R01072; MetaNetX MNXR188137.
- H2O, water + Glutamine + 5.08162 prot_G00468 → Glutamate + Ammonia in the chloroplast. L-glutamine amidohydrolase (EC 1.4.7.1, 2.6.1.85, 6.3.4.2, 6.3.5.5), encoded by ATZin9_2G41300. Rhea 15889, 15890; KEGG R00256; MetaNetX MNXR100030.
- Diphosphate, Pyrophosphate + Glutamate + 5-phospho-beta-D-ribosylaminium + 0.00678045 prot_G01074 → H2O, water + Glutamine + 5-Phosphoribosyl 1-pyrophosphate in the chloroplast. 5-phosphoribosylamine:diphosphate phospho-alpha-D-ribosyltransferase (glutamate-amidating) (EC 2.4.2.14), encoded by ATZin9_4G42160. Rhea 14905, 14906; KEGG R01072; MetaNetX MNXR188137.
- H2O, water + Glutamine + 5.05597 prot_G01529 → Glutamate + Ammonia in the chloroplast. L-glutamine amidohydrolase (EC 1.4.7.1, 2.6.1.85, 6.3.4.2, 6.3.5.5), encoded by ATZin9_5G13010. Rhea 15889, 15890; KEGG R00256; MetaNetX MNXR100030.
- Diphosphate, Pyrophosphate + Glutamate + 5-phospho-beta-D-ribosylaminium + 0.00645459 prot_G01149 → H2O, water + Glutamine + 5-Phosphoribosyl 1-pyrophosphate in the chloroplast. 5-phosphoribosylamine:diphosphate phospho-alpha-D-ribosyltransferase (glutamate-amidating) (EC 2.4.2.14), encoded by ATZin9_4G46140. Rhea 14905, 14906; KEGG R01072; MetaNetX MNXR188137.
- H2O, water + Glutamine + 6.92613 prot_G01395 → Glutamate + Ammonia in the chloroplast. L-glutamine amidohydrolase (EC 1.4.7.1, 2.6.1.85, 6.3.4.2, 6.3.5.5), encoded by ATZin9_5G51920. Rhea 15889, 15890; KEGG R00256; MetaNetX MNXR100030.
- Glutamate + Succinate semialdehyde + 0.447453 prot_standard → alpha-Ketoglutarate, 2-Oxoglutarate + H+, proton + 4-Aminobutanoate in the chloroplast. 4-aminobutanoate:2-oxoglutarate aminotransferase (reversible) (EC 2.6.1.19), no gene assigned. Rhea 23352, 23353; KEGG R01648; MetaNetX MNXR95186. Evidence and GPR from Uniprot or BRENDA
- H2O, water + 2-Oxoglutaramate + 0.0577463 prot_Q8RUF8 → alpha-Ketoglutarate, 2-Oxoglutarate + H+, proton + Ammonia in the chloroplast. 2-oxoglutaramate amidohydrolase (EC 3.5.1.111, 3.5.1.3), encoded by At5g12040. Rhea 32963, 32964; KEGG R00269; MetaNetX MNXR105306. Imported from aragem model, gpr from Uniprot
- H2O, water + 2-Oxosuccinamate + 9.74155 prot_Q8RUF8 → Oxaloacetate + H+, proton + Ammonia in the chloroplast. 2-oxosuccinamate amidohydrolase (EC 3.5.1.3), encoded by At5g12040. Rhea 59412, 59413; KEGG R00348; MetaNetX MNXR106485. Imported from aragem model, gpr from Uniprot
- Oxaloacetate + L-Alanine + 0.075021 prot_G00485 → Pyruvate + Aspartate in the chloroplast. Asp aminotransferase (EC 2.6.1.12), encoded by ATZin9_2G23190. Rhea 77347, 77348; KEGG R00400; MetaNetX MNXR96100.
- Pyruvate + Aspartate + 0.137943 prot_G00485 → Oxaloacetate + L-Alanine in the chloroplast. Asp aminotransferase (reversible) (EC 2.6.1.12), encoded by ATZin9_2G23190. Rhea 77347, 77348; KEGG R00400; MetaNetX MNXR96100.
- Oxaloacetate + L-Alanine + 0.00607673 prot_G01019 → Pyruvate + Aspartate in the chloroplast. Asp aminotransferase (EC 2.6.1.12), encoded by ATZin9_4G39400. Rhea 77347, 77348; KEGG R00400; MetaNetX MNXR96100.
- Pyruvate + Aspartate + 0.0139394 prot_G01019 → Oxaloacetate + L-Alanine in the chloroplast. Asp aminotransferase (reversible) (EC 2.6.1.12), encoded by ATZin9_4G39400. Rhea 77347, 77348; KEGG R00400; MetaNetX MNXR96100.
- H2O, water + O2, oxygen + Aspartate + 1.56284 prot_G01391 → Hydrogen peroxide + Oxaloacetate + Ammonia in the chloroplast. L-Aspartic acid:oxygen oxidoreductase (deaminating) (EC 1.4.3.16), encoded by ATZin9_5G22570. Rhea 19025, 19026; KEGG R00357; MetaNetX MNXR154806.
- H2O, water + Adenosine 5-triphosphate + Aspartate + Glutamine + 0.447453 prot_standard → Adenosine 5-monophosphate + Diphosphate, Pyrophosphate + Glutamate + H+, proton + L-Asparagine in the chloroplast. L-aspartate:L-glutamine amido-ligase (AMP-forming) (EC 6.3.5.4), no gene assigned. Rhea 12228, 12229; KEGG R00578; MetaNetX MNXR153021.
- H2O, water + L-Asparagine + 0.447453 prot_standard → Aspartate + Ammonia in the chloroplast. L-asparagine amidohydrolase (EC 3.5.1.1, 3.5.1.38, 3.5.5.4), no gene assigned. Rhea 21016, 21017; KEGG R00485; MetaNetX MNXR192440. Evidence and GPR from Uniprot or BRENDA
- Adenosine 5-triphosphate + Aspartate + L-Citrulline + 0.723137 prot_G01083 → Adenosine 5-monophosphate + Diphosphate, Pyrophosphate + N-(L-Arginino)succinate in the chloroplast. L-Citrulline:L-aspartate ligase (AMP-forming) (EC 6.3.4.5), encoded by ATZin9_4G32250. Rhea 10932, 10933; KEGG R01954; MetaNetX MNXR138060.
- H2O, water + Succinate semialdehyde + NAD+ + 0.447453 prot_standard → NADH + Succinate + H+, proton in the chloroplast. succinate-semialdehyde:NAD+ oxidoreductase (EC 1.2.1.16, 1.2.1.24), no gene assigned. Rhea 13217, 13218; KEGG R00713; MetaNetX MNXR104540. Evidence and GPR from Uniprot or BRENDA
- H2O, water + Glutamine + 5-Phosphoribosyl 1-pyrophosphate + 0.00689183 prot_G00595 → Diphosphate, Pyrophosphate + Glutamate + 5-phospho-beta-D-ribosylaminium in the chloroplast. 5-phosphoribosylamine:diphosphate phospho-alpha-D-ribosyltransferase (glutamate-amidating) (reversible) (EC 2.4.2.14), encoded by ATZin9_2G17970. Rhea 14905, 14906; KEGG R01072; MetaNetX MNXR188137.
- H2O, water + Glutamine + 5-Phosphoribosyl 1-pyrophosphate + 0.00678045 prot_G01074 → Diphosphate, Pyrophosphate + Glutamate + 5-phospho-beta-D-ribosylaminium in the chloroplast. 5-phosphoribosylamine:diphosphate phospho-alpha-D-ribosyltransferase (glutamate-amidating) (reversible) (EC 2.4.2.14), encoded by ATZin9_4G42160. Rhea 14905, 14906; KEGG R01072; MetaNetX MNXR188137.
- H2O, water + Glutamine + 5-Phosphoribosyl 1-pyrophosphate + 0.00645459 prot_G01149 → Diphosphate, Pyrophosphate + Glutamate + 5-phospho-beta-D-ribosylaminium in the chloroplast. 5-phosphoribosylamine:diphosphate phospho-alpha-D-ribosyltransferase (glutamate-amidating) (reversible) (EC 2.4.2.14), encoded by ATZin9_4G46140. Rhea 14905, 14906; KEGG R01072; MetaNetX MNXR188137.
- adenylo-succinate + 1.85637 prot_G01187 → Adenosine 5-monophosphate + Fumarate in the chloroplast. N6-(1,2-dicarboxyethyl)AMP AMP-lyase (fumarate-forming) (EC 4.3.2.2), encoded by ATZin9_4G26350. Rhea 16853, 16854; KEGG R01083; MetaNetX MNXR190613.